Xylene degradation in Neisseria meningitidis M7124
Subsystem of 1095685.4 (emmamglass/PATHGENN), a genome-scale metabolic model of Neisseria meningitidis M7124. It holds 5 reactions and 2 genes.
The model file names no subsystems; reactions are grouped by the subsystem or pathway that their identifiers have in BiGG, VMH, KEGG or MetaCyc, so a group may be only a fragment of its pathway.
Gene identifiers with a prefix, such as nme:NMB1474, appear to be sequence matches in KEGG and can belong to other species.

1. 2-Hydroxy-5-Methyl-Cis,Cis-Muconate 2-Oxo-5-Methyl-Cis-Muconate Isomerase, EC 5.3.2.-
   2-Hydroxy-5-methyl-cis,cis-muconate ⇌ 2-Oxo-5-methyl-cis-muconate  (cytosol)
   Genes: nme:NMB1474

2. rxn03603, EC 1.14.12.-
   Toluate + NADPH + O2 + H+ → 4-Methylcyclohexa-3,5-diene-1,2-cis-diol-1-carboxylic acid + NADP  (cytosol)
   Genes: bcen:DM39_5093

3. rxn03728, EC 1.14.12.-
   o-Toluate + NADH + O2 + H+ → 1,2-Dihydroxy-6-methylcyclohexa-3,5-dienecarboxylate + NAD  (cytosol)
   Genes: bcen:DM39_5093

4. benzoate 1,2-dioxygenase, EC 1.14.12.-
   NADH + O2 + H+ + Toluate → 4-Methylcyclohexa-3,5-diene-1,2-cis-diol-1-carboxylic acid + NAD  (cytosol)
   Genes: bcen:DM39_5093

5. benzoate 1,2-dioxygenase, EC 1.14.12.-
   m-toluate + NADH + O2 + H+ → 1,2-Dihydroxy-3-methylcyclohexa-3,5-dienecarboxylate + NAD  (cytosol)
   Genes: bcen:DM39_5093